Methionine Metabolism in Escherichia coli str. K-12 substr. MG1655
Subsystem of EX_glcr_e10.0-EX_leu__L_e10.0Context_Model (extrevaro/e-merlin), a genome-scale metabolic model of Escherichia coli str. K-12 substr. MG1655. It holds 7 reactions and 8 genes.
The model file names no subsystems; reactions are grouped by the subsystem or pathway that their identifiers have in BiGG, VMH, KEGG or MetaCyc, so a group may be only a fragment of its pathway.

1. S-adenosylhomocysteine nucleosidase, EC 3.2.2.9
   S-Adenosyl-L-homocysteine + H2O -> Adenine + S-Ribosyl-L-homocysteine  (cytosol)
   Genes: mtn

2. S-ribosylhomocysteine cleavage enzyme, EC 4.4.1.21
   S-Ribosyl-L-homocysteine -> 4,5-dihydroxy-2,3-pentanedione + L-Homocysteine  (cytosol)
   Genes: luxS

3. 4,5-dihydroxy-2,3-pentanedione cyclization (spontaneous)
   4,5-dihydroxy-2,3-pentanedione -> (2R,4S)-2-methyl-2,4-dihydroxydihydrofuran-3-one  (cytosol)
   Genes: none (spontaneous)

4. (2R,4S)-2-methyl-2,3,3,4-tetrahydroxytetrahydrofuran synthesis (spontaneous)
   H2O + (2R,4S)-2-methyl-2,4-dihydroxydihydrofuran-3-one -> (2R,4S)-2-methyl-2,3,3,4-tetrahydroxytetrahydrofuran  (cytosol)
   Genes: none (spontaneous)

5. Methionine synthase, EC 2.1.1.13
   5-Methyltetrahydrofolate + L-Homocysteine -> H+ + L-Methionine + 5,6,7,8-Tetrahydrofolate  (cytosol)
   Genes: metE or metH

6. Methionine adenosyltransferase, EC 2.5.1.6
   ATP C10H12N5O13P3 + H2O + L-Methionine -> S-Adenosyl-L-methionine + Phosphate + Diphosphate  (cytosol)
   Genes: metK

7. L-methionine-R-sulfoxide reductase, EC 1.8.4.14
   L-methionine-R-sulfoxide + Reduced thioredoxin -> H2O + L-Methionine + Oxidized thioredoxin  (cytosol)
   Genes: (msrB and trxC) or (msrB and trxA)

Genes: mtn, metK, metE, metH, msrB, trxC, trxA, luxS